Generic genome-scale metabolic model of Homo sapiens (jyryu3161/troppo): Chondroitin / heparan sulfate biosynthesis
Organism: Homo sapiens
44 reactions and 44 genes.

1. HMR_7200, EC 2.4.2.26
   [protein]-L-serine + UDP-xylose => H+ + UDP + Xyl-L-Ser-[protein]  (endoplasmic reticulum)
   Genes: XYLT2 or XYLT1
   KEGG R05925; MetaNetX MNXR105263, MNXR109949

2. HMR_7202, EC 2.4.1.133
   UDP-galactose + Xyl-L-Ser-[protein] => Gal-Xyl-L-Ser-[protein] + H+ + UDP  (Golgi apparatus)
   Genes: B4GALT7
   KEGG R05926; MetaNetX MNXR100017, MNXR109950

3. HMR_7203, EC 2.4.1.134
   Gal-Xyl-L-Ser-[protein] + UDP-galactose => Gal2-Xyl-L-Ser-[protein] + H+ + UDP  (Golgi apparatus)
   Genes: B3GALT6
   KEGG R05927; MetaNetX MNXR100016

4. HMR_7205, EC 2.4.1.135
   Gal2-Xyl-L-Ser-[protein] + UDP-glucuronate => 3-beta-D-glucuronosyl-3-beta-D-galactosyl-4-beta-D-galactosyl-O-beta-D-xylosylprotein + H+ + UDP  (Golgi apparatus)
   Genes: B3GAT1 or B3GAT2 or B3GAT3
   KEGG R05928; MetaNetX MNXR100174, MNXR108999

5. HMR_7206, EC 2.4.1.174
   3-beta-D-glucuronosyl-3-beta-D-galactosyl-4-beta-D-galactosyl-O-beta-D-xylosylprotein + UDP-N-acetyl-D-galactosamine => chondroitin sulfate precursor (GalNAc-GlcA-(Gal)2-Xyl-L-Ser (protein)) + H+ + UDP  (Golgi apparatus)
   Genes: CSGALNACT1 or CSGALNACT2
   KEGG R05929; MetaNetX MNXR109951, MNXR99995

6. HMR_7491, EC 2.8.2.5, 2.8.2.35
   chondroitin sulfate precursor (GalNAc-GlcA-(Gal)2-Xyl-L-Ser (protein)) + 2 PAPS => chondroitin sulfate A (GalNAc4S-GlcA), B (IdoA2S-GalNAc4S), and E (GalNAc4,6diS-GlcA), precursor 1 + 2 H+ + 2 PAP  (Golgi apparatus)
   Genes: CHST12 or CHST14 or CHST11 or CHST13
   MetaNetX MNXR104173

7. HMR_7492, EC 2.8.2.17
   chondroitin sulfate A (GalNAc4S-GlcA), B (IdoA2S-GalNAc4S), and E (GalNAc4,6diS-GlcA), precursor 1 + 2 PAPS => chondroitin sulfate E (GalNAc4,6diS-GlcA), precursor 2 + 2 H+ + 2 PAP  (Golgi apparatus)
   Genes: CHST7
   MetaNetX MNXR104197

8. HMR_7493, EC 2.4.1.175, 2.4.1.226
   chondroitin sulfate E (GalNAc4,6diS-GlcA), precursor 2 + UDP-glucuronate => chondroitin sulfate E (GalNAc4,6diS-GlcA), precursor 3 + H+ + UDP  (Golgi apparatus)
   Genes: CHPF2 or CHPF or CHSY1 or CHSY3
   MetaNetX MNXR100169

9. HMR_7494, EC 2.4.1.226
   chondroitin sulfate E (GalNAc4,6diS-GlcA), precursor 3 + UDP-N-acetylglucosamine => chondroitin sulfate E (GalNAc4,6diS-GlcA), precursor 4 + H+ + UDP  (Golgi apparatus)
   Genes: CHPF or CHSY1 or CSGALNACT1 or CSGALNACT2 or CHSY3
   MetaNetX MNXR100000

10. HMR_7551
   chondroitin sulfate E (GalNAc4,6diS-GlcA), precursor 4 + PAPS => chondroitin sulfate E (GalNAc4,6diS-GlcA), precursor 5a + H+ + PAP  (Golgi apparatus)
   Genes: CHST12 or CHST14 or CHST11 or CHST13
   MetaNetX MNXR104175

11. HMR_7553, EC 2.8.2.17
   chondroitin sulfate E (GalNAc4,6diS-GlcA), precursor 5a + PAPS => chondroitin sulfate E (GalNAc4,6diS-GlcA) proteoglycan + H+ + PAP  (Golgi apparatus)
   Genes: CHST7
   MetaNetX MNXR104198

12. HMR_7552, EC 2.8.2.17, 2.8.2.33
   chondroitin sulfate E (GalNAc4,6diS-GlcA), precursor 4 + PAPS => chondroitin sulfate E (GalNAc4,6diS-GlcA), precursor 5b + H+ + PAP  (Golgi apparatus)
   Genes: CHST3 or CHST7 or CHST15
   MetaNetX MNXR104199

13. HMR_7554
   chondroitin sulfate E (GalNAc4,6diS-GlcA), precursor 5b + PAPS => chondroitin sulfate E (GalNAc4,6diS-GlcA) proteoglycan + H+ + PAP  (Golgi apparatus)
   Evidence: PMID 10956661
   MetaNetX MNXR104177

14. HMR_7495, EC 2.4.1.175, 2.4.1.226
   chondroitin sulfate A (GalNAc4S-GlcA), B (IdoA2S-GalNAc4S), and E (GalNAc4,6diS-GlcA), precursor 1 + UDP-glucuronate => chondroitin sulfate A (GalNAc4S-GlcA) and B (IdoA2S-GalNAc4S), precursor 2 + H+ + UDP  (Golgi apparatus)
   Genes: CHPF2 or CHPF or CHSY1 or CHSY3
   MetaNetX MNXR100166

15. HMR_7496, EC 2.4.1.226
   chondroitin sulfate A (GalNAc4S-GlcA) and B (IdoA2S-GalNAc4S), precursor 2 + UDP-N-acetylglucosamine => chondroitin sulfate A (GalNAc4S-GlcA) and B (IdoA2S-GalNAc4S), precursor 3 + H+ + UDP  (Golgi apparatus)
   Genes: CHPF or CHSY1 or CSGALNACT1 or CSGALNACT2 or CHSY3
   MetaNetX MNXR99997

16. HMR_7497
   chondroitin sulfate A (GalNAc4S-GlcA) and B (IdoA2S-GalNAc4S), precursor 3 => chondroitin sulfate B (IdoA2S-GalNAc4S), precursor 4  (Golgi apparatus)
   MetaNetX MNXR100164

17. HMR_7509, EC 2.8.2.5, 2.8.2.35
   chondroitin sulfate B (IdoA2S-GalNAc4S), precursor 4 + PAPS => chondroitin sulfate B (IdoA2S-GalNAc4s), precursor 5 + H+ + PAP  (Golgi apparatus)
   Genes: CHST12 or CHST14 or CHST11 or CHST13
   MetaNetX MNXR104178

18. HMR_7510, EC 5.1.3.19, 2.8.2.-
   chondroitin sulfate B (IdoA2S-GalNAc4s), precursor 5 + PAPS => chondroitin sulfate B - dermatan sulfate (IdoA2S-GalNAc4S) proteoglycan + H+ + PAP  (Golgi apparatus)
   Genes: DSE or UST
   MetaNetX MNXR104157

19. HMR_7498
   chondroitin sulfate A (GalNAc4S-GlcA) and B (IdoA2S-GalNAc4S), precursor 3 + PAPS => chondroitin sulfate A (GalNAc4S-GlcA) proteoglycan + H+ + PAP  (Golgi apparatus)
   Genes: CHST12 or CHST14 or CHST11 or CHST13
   MetaNetX MNXR104174

20. HMR_7519, EC 2.8.2.17, 2.8.2.33
   chondroitin sulfate precursor (GalNAc-GlcA-(Gal)2-Xyl-L-Ser (protein)) + 2 PAPS => chondroitin sulfate C (GalNAc6S-GlcA) and D (GlcNAc6S-GlcA2S), precursor 1 + 2 H+ + 2 PAP  (Golgi apparatus)
   Genes: CHST3 or CHST7 or CHST15
   MetaNetX MNXR104193

21. HMR_7520, EC 2.4.1.175, 2.4.1.226
   chondroitin sulfate C (GalNAc6S-GlcA) and D (GlcNAc6S-GlcA2S), precursor 1 + UDP-glucuronate => chondroitin sulfate C (GalNAc6S-GlcA), precursor 2 + H+ + UDP  (Golgi apparatus)
   Genes: CHPF2 or CHPF or CHSY1 or CHSY3
   MetaNetX MNXR100167

22. HMR_7521, EC 2.4.1.226
   chondroitin sulfate C (GalNAc6S-GlcA), precursor 2 + UDP-N-acetylglucosamine => chondroitin sulfate C (GalNAc6S-GlcA), precursor 3 + H+ + UDP  (Golgi apparatus)
   Genes: CHPF or CHSY1 or CSGALNACT1 or CSGALNACT2 or CHSY3
   MetaNetX MNXR99998

23. HMR_7522, EC 2.8.2.17, 2.8.2.33
   chondroitin sulfate C (GalNAc6S-GlcA), precursor 3 + PAPS => chondroitin sulfate C (GalNAc6S-GlcA) proteoglycan + H+ + PAP  (Golgi apparatus)
   Genes: CHST3 or CHST7 or CHST15
   MetaNetX MNXR104195

24. HMR_7534, EC 2.8.2.-
   chondroitin sulfate C (GalNAc6S-GlcA) and D (GlcNAc6S-GlcA2S), precursor 1 + PAPS => chondroitin sulfate D (GlcNAc6S-GlcA2S) precursor 2 + H+ + PAP  (Golgi apparatus)
   Genes: UST
   MetaNetX MNXR104155

25. HMR_7535, EC 2.4.1.175, 2.4.1.226
   chondroitin sulfate D (GlcNAc6S-GlcA2S) precursor 2 + UDP-glucuronate => chondroitin sulfate D (GlcNAc6S-GlcA2S), precursor 3 + H+ + UDP  (Golgi apparatus)
   Genes: CHPF2 or CHPF or CHSY1 or CHSY3
   MetaNetX MNXR100168

26. HMR_7536, EC 2.4.1.226
   chondroitin sulfate D (GlcNAc6S-GlcA2S), precursor 3 + UDP-N-acetylglucosamine => chondroitin sulfate D (GlcNAc6S-GlcA2S), precursor 4 + H+ + UDP  (Golgi apparatus)
   Genes: CHPF or CHSY1 or CSGALNACT1 or CSGALNACT2 or CHSY3
   MetaNetX MNXR99999

27. HMR_7537, EC 2.8.2.17, 2.8.2.33
   chondroitin sulfate D (GlcNAc6S-GlcA2S), precursor 4 + PAPS => chondroitin sulfate D (GlcNAc6S-GlcA2S), precursor 5 + H+ + PAP  (Golgi apparatus)
   Genes: CHST3 or CHST7 or CHST15
   MetaNetX MNXR104196

28. HMR_7538, EC 2.8.2.-
   chondroitin sulfate D (GlcNAc6S-GlcA2S), precursor 5 + PAPS => chondroitin sulfate D (GlcNAc6S-GlcA2S) proteoglycan + H+ + PAP  (Golgi apparatus)
   Genes: UST
   MetaNetX MNXR104156

29. HMR_7207, EC 2.4.1.223
   3-beta-D-glucuronosyl-3-beta-D-galactosyl-4-beta-D-galactosyl-O-beta-D-xylosylprotein + UDP-N-acetylglucosamine => H+ + heparan sulfate, precursor 1 + UDP  (Golgi apparatus)
   Genes: EXTL3 or EXTL2
   KEGG R05930; MetaNetX MNXR100200, MNXR109952

30. HMR_7208, EC 2.4.1.224, 2.4.1.225
   heparan sulfate, precursor 1 + UDP-glucuronate => H+ + heparan sulfate, precursor 2 + UDP  (Golgi apparatus)
   Genes: EXT2 and EXT1
   MetaNetX MNXR100170

31. HMR_7209, EC 2.4.1.223, 2.4.1.224, 2.4.1.225
   heparan sulfate, precursor 2 + UDP-N-acetylglucosamine => H+ + heparan sulfate, precursor 3 + UDP  (Golgi apparatus)
   Genes: (EXT2 and EXT1) or EXTL3 or EXTL1
   MetaNetX MNXR100202

32. HMR_7210, EC 2.4.1.224, 2.4.1.225
   heparan sulfate, precursor 3 + UDP-glucuronate => H+ + heparan sulfate, precursor 4 + UDP  (Golgi apparatus)
   Genes: EXT2 and EXT1
   MetaNetX MNXR100171

33. HMR_7211, EC 2.4.1.223, 2.4.1.224, 2.4.1.225
   heparan sulfate, precursor 4 + UDP-N-acetylglucosamine => H+ + heparan sulfate, precursor 5 + UDP  (Golgi apparatus)
   Genes: (EXT2 and EXT1) or EXTL3 or EXTL1
   MetaNetX MNXR100203

34. HMR_7212, EC 2.4.1.224, 2.4.1.225
   heparan sulfate, precursor 5 + UDP-glucuronate => H+ + heparan sulfate, precursor 6 + UDP  (Golgi apparatus)
   Genes: EXT2 and EXT1
   MetaNetX MNXR100172

35. HMR_7213, EC 2.4.1.223, 2.4.1.224, 2.4.1.225
   heparan sulfate, precursor 6 + UDP-N-acetylglucosamine => H+ + heparan sulfate, precursor 7 + UDP  (Golgi apparatus)
   Genes: (EXT2 and EXT1) or EXTL3 or EXTL1
   MetaNetX MNXR100204

36. HMR_7214, EC 2.4.1.224, 2.4.1.225
   heparan sulfate, precursor 7 + UDP-glucuronate => H+ + heparan sulfate, precursor 8 + UDP  (Golgi apparatus)
   Genes: EXT2 and EXT1
   MetaNetX MNXR100173

37. HMR_7215, EC 2.4.1.223, 2.4.1.224, 2.4.1.225
   heparan sulfate, precursor 8 + UDP-N-acetylglucosamine => H+ + heparan sulfate, precursor 9 + UDP  (Golgi apparatus)
   Genes: (EXT2 and EXT1) or EXTL3 or EXTL1
   MetaNetX MNXR100205

38. HMR_7216, EC 2.8.2.8
   4 H2O + heparan sulfate, precursor 9 + 4 PAPS => 4 acetate + 4 H+ + heparan sulfate, precursor 10 + 4 PAP  (Golgi apparatus)
   Genes: NDST1 or NDST4 or NDST3 or NDST2 or ENSG00000272916
   MetaNetX MNXR100194

39. HMR_7217, EC 5.1.3.17
   heparan sulfate, precursor 10 => heparan sulfate, precursor 11  (Golgi apparatus)
   Genes: GLCE
   KEGG R04389; MetaNetX MNXR100165, MNXR108860

40. HMR_7218, EC 2.8.2.-
   heparan sulfate, precursor 11 + 2 PAPS => 2 H+ + heparan sulfate, precursor 12 + 2 PAP  (Golgi apparatus)
   Genes: HS2ST1
   MetaNetX MNXR104158

41. HMR_7219, EC 2.8.2.-
   heparan sulfate, precursor 12 + 3 PAPS => 3 H+ + heparan sulfate, precursor 13 + 3 PAP  (Golgi apparatus)
   Genes: HS6ST1 or HS6ST2 or HS6ST3
   MetaNetX MNXR104200

42. HMR_7220, EC 2.8.2.23
   heparan sulfate, precursor 13 + PAPS => H+ + heparan sulfate, precursor 14 + PAP  (Golgi apparatus)
   Genes: HS3ST1 or HS3ST4 or HS3ST5
   MetaNetX MNXR104165

43. HMR_7221, EC 2.8.2.23, 2.8.2.29
   heparan sulfate, precursor 14 + PAPS => H+ + heparan sulfate, precursor 15 + PAP  (Golgi apparatus)
   Genes: HS3ST2 or HS3ST4 or HS3ST5
   MetaNetX MNXR104166

44. HMR_7222, EC 2.8.2.23, 2.8.2.30
   heparan sulfate, precursor 15 + PAPS => H+ + heparan sulfate proteoglycan + PAP  (Golgi apparatus)
   Genes: HS3ST1 or HS3ST3B1 or HS3ST3A1 or HS3ST6 or HS3ST4 or HS3ST5
   MetaNetX MNXR104167